Galactose metabolism in Anaerolinea thermophila (strain DSM 14523 / JCM 11388 / NBRC 100420 / UNI-1)
Subsystem of Path2Models BMID000000140949, a genome-scale metabolic model of Anaerolinea thermophila (strain DSM 14523 / JCM 11388 / NBRC 100420 / UNI-1). It holds 25 reactions and 30 genes.
The model assigns no subsystems; reactions are grouped by the KEGG pathway of their KEGG reaction, so a group may be only a fragment of its pathway. Arrows are two-way because the pipeline did not curate directions.

reaction | equation | compartment | EC | gene rule | PMID
MNXR14890_i: ATP:alpha-D-glucose 6-phosphotransferase | H(+) + alpha-D-glucose 6-phosphate(2-) + ADP <=> ATP + alpha-D-glucose | intracellular | 2.7.1.1, 2.7.1.2 | ANT_13270 or ANT_20990 | -
MNXR35625_i: Lactose galactohydrolase | H2O + lactose <=> D-galactopyranose + alpha-D-glucose | intracellular | 3.2.1.108, 3.2.1.23 | ANT_00780 | -
MNXR14892_i: alpha-D-Glucose 6-phosphate phosphohydrolase | H2O + alpha-D-glucose 6-phosphate(2-) <=> phosphate + alpha-D-glucose | intracellular | 3.1.3.9 | ANT_13270 or ANT_20990 | -
MNXR35877_i: R03634 | raffinose + D-galactopyranose <=> stachyose + H2O | intracellular | 3.2.1.22 | ANT_08810 or ANT_08820 or ANT_09000 or ANT_25810 or ANT_30140 | -
MNXR59878_i: R05549 | melibiose + D-galactopyranose <=> manninotriose + H2O | intracellular | 3.2.1.22 | ANT_08810 or ANT_08820 or ANT_09000 or ANT_25810 or ANT_30140 | -
MNXR32322_i: Raffinose galactohydrolase | H2O + raffinose <=> sucrose + D-galactopyranose | intracellular | 3.2.1.22 | ANT_08810 or ANT_08820 or ANT_09000 or ANT_25810 or ANT_30140 | -
MNXR31560_i: Galactosylglycerol galactohydrolase | H2O + 3-beta-D-galactosyl-sn-glycerol <=> alditol + D-galactopyranose | intracellular | 3.2.1.22 | ANT_08810 or ANT_08820 or ANT_09000 or ANT_25810 or ANT_30140 | -
MNXR31168_i: Epimelibiose galactohydrolase | H2O + Epimelibiose <=> D-mannopyranose + D-galactopyranose | intracellular | 3.2.1.22 | ANT_08810 or ANT_08820 or ANT_09000 or ANT_25810 or ANT_30140 | -
MNXR55703_i: Melibiitol galactohydrolase | H2O + 1-O-β-D-glucopyranosyl-D-mannitol <=> D-glucitol + D-galactopyranose | intracellular | 3.2.1.22 | ANT_08810 or ANT_08820 or ANT_09000 or ANT_25810 or ANT_30140 | -
MNXR31508_i: 3-O-alpha-D-Galactosyl-1D-myo-inositol galactohydrolase | H2O + alpha-D-galactosyl-(1->3)-1D-myo-inositol <=> myo-inositol + D-galactopyranose | intracellular | 3.2.1.22 | ANT_08810 or ANT_08820 or ANT_09000 or ANT_25810 or ANT_30140 | -
MNXR32659_i: ATP:D-galactose 1-phosphotransferase | H(+) + alpha-D-galactose 1-phosphate(2-) + ADP <=> ATP + D-galactopyranose | intracellular | 2.7.1.6 | ANT_14910 | -
MNXR59222_i: Galactan galactohydrolase | H2O + galactan <=> galactan + D-galactopyranose | intracellular | 3.2.1.23 | ANT_00780 or ANT_17020 or ANT_26290 or ANT_29780 | -
MNXR31035_i: melibiose galactohydrolase | melibiose + H2O <=> D-glucopyranose + D-galactopyranose | intracellular | 3.2.1.20, 3.2.1.22 | ANT_08810 or ANT_08820 or ANT_09000 or ANT_25810 or ANT_30140 | -
MNXR55928_i: sucrose glucohydrolase | sucrose + H2O <=> beta-D-fructofuranose + D-glucopyranose | intracellular | 3.2.1.10, 3.2.1.20, 3.2.1.26, 3.2.1.48 | ANT_16220 or ANT_28210 | -
MNXR4173_i: ATP:D-tagatose-6-phosphate 1-phosphotransferase | H(+) + D-tagatose 1,6-bisphosphate + ADP <=> ATP + D-tagatofuranose 6-phosphate(2-) | intracellular | 2.7.1.11, 2.7.1.144, 2.7.1.145, 2.7.1.56 | ANT_01840 or ANT_11590 or MetaCyc_GH0F_407_MONOMER | -
MNXR59463_i: CTP:D-Tagatose 6-phosphate 1-phosphotransferase | 2 H(+) + D-tagatose 1,6-bisphosphate + CDP <=> CTP(3-) + D-tagatofuranose 6-phosphate(2-) | intracellular | 2.7.1.11 | ANT_01840 or ANT_11590 | -
MNXR59464_i: UTP:D-Tagatose 6-phosphate 1-phosphotransferase | 2 H(+) + D-tagatose 1,6-bisphosphate + UDP <=> UTP (3-) + D-tagatofuranose 6-phosphate(2-) | intracellular | 2.7.1.11 | ANT_01840 or ANT_11590 | -
MNXR59465_i: ITP:D-Tagatose 6-phosphate 1-phosphotransferase | 2 H(+) + D-tagatose 1,6-bisphosphate + IDP <=> ITP(3-) + D-tagatofuranose 6-phosphate(2-) | intracellular | 2.7.1.11 | ANT_01840 or ANT_11590 | -
MNXR55540_i: UTP:alpha-D-galactose-1-phosphate uridylyltransferase | H(+) + diphosphate(3-) + UDP-alpha-D-galactose <=> H(+) + UTP (3-) + alpha-D-galactose 1-phosphate(2-) | intracellular | 2.7.7.10 | ANT_13380 | -
MNXR56013_i: UDP-glucose:alpha-D-galactose-1-phosphate uridylyltransferase | alpha-D-galactose 1-phosphate(2-) + UDP-D-glucose(2-) <=> alpha-D-glucose 1-phosphate(2-) + UDP-alpha-D-galactose | intracellular | 2.7.7.12 | ANT_13380 or MetaCyc_GH0F_1364_MONOMER | -
MNXR34277_i: alpha-D-Glucose 1-phosphate 1,6-phosphomutase | alpha-D-glucose 6-phosphate(2-) <=> alpha-D-glucose 1-phosphate(2-) | intracellular | 5.4.2.10, 5.4.2.2, 5.4.2.5, 5.4.2.6, 5.4.2.8 | MetaCyc_GH0F_3182_MONOMER | -
MNXR37123_i: UTP:alpha-D-glucose-1-phosphate uridylyltransferase | H(+) + diphosphate(3-) + UDP-D-glucose(2-) <=> H(+) + UTP (3-) + alpha-D-glucose 1-phosphate(2-) | intracellular | 2.7.7.9 | MetaCyc_GH0F_2269_MONOMER | -
MNXR55998_i: UDP-glucose 4-epimerase | UDP-D-glucose(2-) <=> UDP-alpha-D-galactose | intracellular | 5.1.3.2 | ANT_08530 or ANT_15830 or ANT_20250 or ANT_29570 or MetaCyc_GH0F_1613_MONOMER or MetaCyc_GH0F_3012_MONOMER | -
MNXR55999_i: UDP-D-galactopyranose furanomutase | UDP-alpha-D-galactose <=> UDP-alpha-D-galactofuranose | intracellular | 5.4.99.9 | - | -
MNXR5031_i: D-tagatose 1,6-bisphosphate D-glyceraldehyde-3-phosphate-lyase (glycerone-phosphate-forming) | D-tagatose 1,6-bisphosphate <=> D-glyceraldehyde 3-phosphate + glycerone phosphate | intracellular | 4.1.2.40 | ANT_03970 or ANT_03990 or MetaCyc_GH0F_409_MONOMER | -